One subsystem of SRR9205675.asm1 (Gibbons-Lab/2021_microbiome_course_data), a genome-scale metabolic model of an organism or community that the file does not name: 3 reactions and 2 genes.
The model file names no subsystems; reactions are grouped by the subsystem or pathway that their identifiers have in BiGG, VMH, KEGG or MetaCyc, so a group may be only a fragment of its pathway.

1. Amidase, EC 3.5.1.4
   Acetamide + H2O -> Acetate + Ammonium  (cytosol)
   Genes: k141_120_2
   Rhea 45048, 45049; KEGG R00321; MetaNetX MNXR95815

2. Choline dehydrogenase, EC 1.1.1.1
   Choline + Nicotinamide adenine dinucleotide -> Betaine aldehyde + H+ + Nicotinamide adenine dinucleotide - reduced  (cytosol)
   Genes: k141_145_206
   Rhea 33051, 33052; KEGG R08557; MetaNetX MNXR96697

3. NH4OH dissociation
   H+ + Ammonium hydroxide <-> H2O + Ammonium  (cytosol)
   MetaNetX MNXR101949

Genes: k141_120_2, k141_145_206

Subsystem: Other Amino Acid Metabolism